One subsystem of AGORA2 Bifidobacterium breve DPC 6330, a genome-scale metabolic model of Bifidobacterium breve DPC 6330, version 2.01: 9 reactions and 10 genes.

1. N-acetylglutamate synthase, EC 2.3.1.1
   Acetyl-CoA + L-glutamate -> N-acetyl-L-glutamate(2-) + CoA + H+  (cytosol)
   Genes: 1074482.3.1428_19_1.peg or 1074482.3.1428_19_1.peg

2. Acetylornithine deacetylase, reversible, EC 3.5.1.14, 3.5.1.16
   N(2)-acetyl-L-ornithine + H2O <-> Acetate + Ornithine  (cytosol)
   Genes: 1074482.3.1430_8.peg

3. L Citrulline N5 carbamoyldihydrolase
   L-citrulline + H2O + 2 H+ <-> CO2 + Ammonium + Ornithine  (cytosol)
   Genes: ISE_RS0109345 or WP_014483762.1

4. Glycine Amidinotransferase, Cytosolic, EC 2.1.4.1
   L-arginine + Glycine <-> guanidinoacetic acid + Ornithine  (cytosol)
   Genes: ISE_RS0109175 or WP_003829348.1

5. ornithine carbamoyltransferase, EC 2.1.3.3
   Carbamoyl phosphate + Ornithine <-> L-citrulline + H+ + phosphate  (cytosol)
   Genes: 1074482.3.1431_21.peg

6. Ornithine Decarboxylase, EC 4.1.1.17
   H+ + Ornithine -> CO2 + Putrescine  (cytosol)
   Genes: WP_019727387.1 or ISE_RS0101225

7. Spermidine Synthase, EC 2.5.1.16
   S-Adenosylmethioninamine + Putrescine -> 5-Methylthioadenosine + H+ + Spermidine  (cytosol)

8. N-acetyl-g-glutamyl-phosphate reductase, EC 1.2.1.38
   2-acetamido-5-oxopentanoate + NADP+ + phosphate <-> N-acetyl-L-gamma-glutamyl phosphate(3-) + H+ + NADPH  (cytosol)
   Genes: 1074482.3.1429_5.peg

9. L-Glutamate 5-Semialdehyde Dehydratase (Spontaneous)
   L-Glutamate 5-semialdehyde -> 1-Pyrroline-5-carboxylate + H2O + H+  (cytosol)

Genes: 1074482.3.1428_19_1.peg, 1074482.3.1430_8.peg, 1074482.3.1429_5.peg, ISE_RS0109345, WP_014483762.1, ISE_RS0109175, WP_003829348.1, 1074482.3.1431_21.peg, WP_019727387.1, ISE_RS0101225

Subsystem: Urea cycle